Nitrogen metabolism in an organism or community that the file does not name
Subsystem of iECDH10B_1368 (pascalaldo/bigg_models_data), a genome-scale metabolic model of an organism or community that the file does not name. It holds 15 reactions and 18 genes.
The model file names no subsystems; reactions are grouped by the subsystem or pathway that their identifiers have in BiGG, VMH, KEGG or MetaCyc, so a group may be only a fragment of its pathway.

- Dopamine + H2O + O2 -> 3,4-Dihydroxyphenylacetaldehyde + Hydrogen peroxide + Ammonium in the periplasm. 4-(2-Aminoethyl)-1,2-benzenediol:oxygen oxidoreductase(deaminating)(flavin-containing) (EC 1.4.3.21, 1.4.3.4, 1.4.9.2), encoded by ECDH10B_1511.
- Allantoin + H2O -> Allantoate + H+ in the cytosol. allantoinase (EC 3.5.2.5), encoded by ECDH10B_0468.
- ATP + CO2 + Ammonium <-> ADP + Carbamoyl phosphate + 2 H+ in the cytosol. Carbamate kinase (EC 2.7.2.2), encoded by ECDH10B_0477 or ECDH10B_3049.
- Cyanate + 3 H+ + Bicarbonate -> 2 CO2 + Ammonium in the cytosol. Cyanate aminohydrolase (EC 4.2.1.104), encoded by ECDH10B_1353.
- H+ + NADH + 2 Nitric oxide -> H2O + Nitrous oxide + NAD+ in the cytosol. NADH:flavorubredoxin oxidoreductase (EC 1.7.1.14), encoded by ECDH10B_2878 and ECDH10B_2879.
- Nitrate [periplasm] + Ubiquinol-8 [cytosol] -> H2O [periplasm] + Nitrite [periplasm] + Ubiquinone-8 [cytosol]. Nitrate reductase (Ubiquinol-8), encoded by (ECDH10B_2360 and ECDH10B_2363) and ECDH10B_2359 and ECDH10B_2362 and ECDH10B_2361.
- 2 H+ [periplasm] + Nitrite [periplasm] + 3 Ubiquinol-8 [cytosol] -> 2 H2O [periplasm] + Ammonium [periplasm] + 3 Ubiquinone-8 [cytosol]. nitrite Reductase (Ubiquinole-8, periplasm), encoded by ECDH10B_4260 and nrfB and ECDH10B_4263 and ECDH10B_4264.
- 2 H+ [periplasm] + 3 Menaquinol 8 [cytosol] + Nitrite [periplasm] -> 2 H2O [periplasm] + 3 Menaquinone 8 [cytosol] + Ammonium [periplasm]. nitrite Reductase (Menaquinole-8, periplasm), encoded by ECDH10B_4260 and nrfB and ECDH10B_4263 and ECDH10B_4264.
- Menaquinol 8 [cytosol] + Nitrate [periplasm] -> H2O [periplasm] + Menaquinone 8 [cytosol] + Nitrite [periplasm]. Nitrate reductase (Menaquinol-8) (periplasm) (EC 1.7.99.4), encoded by (ECDH10B_2360 and ECDH10B_2363) and ECDH10B_2359.
- NADH + 2 Nitric oxide + 2 O2 -> H+ + NAD+ + 2 Nitrate in the cytosol. nitric oxide dioxygenase (EC 1.14.12.17), encoded by ECDH10B_2719.
- NADPH + 2 Nitric oxide + 2 O2 -> H+ + NADP+ + 2 Nitrate in the cytosol. nitric oxide dioxygenase (EC 1.14.12.17), encoded by ECDH10B_2719.
- Oxalureate + Phosphate -> Carbamoyl phosphate + Oxamate in the cytosol. oxamate transcarbamoylase (EC 2.1.3.5), no gene assigned.
- H2O + O2 + Phenethylamine -> Hydrogen peroxide + Ammonium + Phenylacetaldehyde in the periplasm. Phenethylamine oxidase (EC 1.4.3.21, 1.4.3.22, 1.4.3.4), encoded by ECDH10B_1511.
- H2O + O2 + Tyramine -> 4-Hydroxyphenylacetaldehyde + Hydrogen peroxide + Ammonium in the periplasm. Tyramine:oxygen oxidoreductase(deaminating)(flavin-containing) (periplasm) (EC 1.4.3.21, 1.4.3.22, 1.4.3.4), encoded by ECDH10B_1511.
- H2O + 2 H+ + (-)-Ureidoglycolate -> CO2 + Glyoxylate + 2 Ammonium in the cytosol. Ureidoglycolate hydrolase (EC 3.5.1.116, 3.5.3.19), encoded by ECDH10B_0461.

Genes: ECDH10B_1511, ECDH10B_0468, ECDH10B_0477, ECDH10B_3049, ECDH10B_1353, ECDH10B_2878, ECDH10B_2879, ECDH10B_2360, ECDH10B_2363, ECDH10B_2359, ECDH10B_2362, ECDH10B_2361, ECDH10B_2719, ECDH10B_4260, nrfB, ECDH10B_4263, ECDH10B_4264, ECDH10B_0461